['Glycolysis', 'Gluconeogenesis'] in an organism or community that the file does not name
Subsystem of Empty model structure (CompBtBs/COBRAxy), a genome-scale metabolic model of an organism or community that the file does not name. It holds 10 reactions and 27 genes.

1. Pyruvate transport in via proton symport
   Hx [extracellular] + pyruvatex [extracellular] <-> Hc [cytosol] + pyruvatec [cytosol]
   Genes: G_HGNC:10928 or G_HGNC:10924 or G_HGNC:10922

2. GAPDH, EC 1.2.1.12, 1.2.1.59
   GAPc + NADc + Pic <-> 1_3bisphosphoDglyceratec + Hc + NADHc  (cytosol)
   Genes: G_HGNC:24864 or G_HGNC:4141

3. Phosphoglycerate kinase, EC 2.7.2.3
   1_3bisphosphoDglyceratec + ADPc <-> 3phosphoDglyceratec + ATPc  (cytosol)
   Genes: G_HGNC:8896 or G_HGNC:8898

4. PGM_1, EC 5.4.2.1, 5.4.2.11, 5.4.2.12
   3phosphoDglyceratec <-> 2phosphoDglyceratec  (cytosol)
   Genes: G_HGNC:8889 or G_HGNC:8888 or G_HGNC:1093

5. Enolase, EC 4.2.1.11
   2phosphoDglyceratec <-> H2Oc + PEPc  (cytosol)
   Genes: G_HGNC:3350 or G_HGNC:3354 or G_HGNC:3353

6. PK, EC 2.7.1.40
   ADPc + Hc + PEPc -> ATPc + pyruvatec  (cytosol)
   Genes: G_HGNC:9021 or G_HGNC:9020

7. GCK1, EC 2.7.1.1, 2.7.1.2
   ATPc + glucosec -> ADPc + glucose6phosphatec + Hc  (cytosol)
   Genes: G_HGNC:4195 or G_HGNC:23302 or G_HGNC:4922 or G_HGNC:4923 or G_HGNC:4925

8. GPI, EC 5.3.1.9
   glucose6phosphatec <-> fructose6phosphatec  (cytosol)
   Genes: G_HGNC:4458

9. PFK1, EC 2.7.1.11
   ATPc + fructose6phosphatec -> ADPc + fructose1_6bisphosphatec + Hc  (cytosol)
   Genes: G_HGNC:8878 or G_HGNC:8876 or G_HGNC:8877

10. FBPALDO, EC 4.1.2.13
   fructose1_6bisphosphatec <-> DHAPc + GAPc  (cytosol)
   Genes: G_HGNC:418 or G_HGNC:417 or G_HGNC:414

Genes: G_HGNC:10928, G_HGNC:10924, G_HGNC:10922, G_HGNC:4195, G_HGNC:23302, G_HGNC:4922, G_HGNC:4923, G_HGNC:4925, G_HGNC:4458, G_HGNC:8878, G_HGNC:8876, G_HGNC:8877, G_HGNC:418, G_HGNC:417, G_HGNC:414, G_HGNC:24864, G_HGNC:4141, G_HGNC:8896, G_HGNC:8898, G_HGNC:8889, G_HGNC:8888, G_HGNC:1093, G_HGNC:3350, G_HGNC:3354, G_HGNC:3353, G_HGNC:9021, G_HGNC:9020